Pathway: Alanine, aspartate and glutamate metabolism - Treponema pallidum subsp. pallidum DAL-1
KEGG pathway tpu00250
Organism: Treponema pallidum subsp. pallidum DAL-1 (Prokaryotes > Bacteria > Spirochaetota > Treponema)
Derived from the reference map by orthology, which does not show that the pathway is active here.
Class: Metabolism > Amino acid metabolism

## Reactions
- L-Glutamate <=> Ammonia + 2-Oxoglutarate. L-Glutamate + NADP+ + H2O <=> 2-Oxoglutarate + Ammonia + NADPH + H+ (R00248, EC 1.4.1.13). Catalysed by glutamate synthase (NADPH) small chain: gltD (TPADAL_0735).
- L-Glutamine + 2-Oxoglutarate => L-Glutamate. 2 L-Glutamate + NADP+ <=> L-Glutamine + 2-Oxoglutarate + NADPH + H+ (R00114, EC 1.4.1.13). Catalysed by glutamate synthase (NADPH) small chain: gltD.
- L-Glutamine => D-Glucosamine 6-phosphate. L-Glutamine + D-Fructose 6-phosphate <=> L-Glutamate + D-Glucosamine 6-phosphate (R00768, EC 2.6.1.16). Catalysed by glutamine---fructose-6-phosphate transaminase (isomerizing): glmS (TPADAL_0861).
- L-Aspartate <=> Oxaloacetate. L-Aspartate + 2-Oxoglutarate <=> Oxaloacetate + L-Glutamate (R00355, EC 2.6.1.1). Catalysed by aspartate aminotransferase: TPADAL_0223.
- L-Aspartate => L-Asparagine. ATP + L-Aspartate + Ammonia <=> AMP + Diphosphate + L-Asparagine (R00483, EC 6.3.1.1). Catalysed by aspartate--ammonia ligase: asnA (TPADAL_0556).
